Cardiolipin Biosynthesis CL(16:0/18:1(11Z)/18:1(11Z)/20:3(8Z,11Z,14Z)) (SMP0083704, PW084722)

Organism: Caenorhabditis elegans
Category: Metabolite Pathway / Metabolic

Summary
Cardiolipin (CL) is an important component of the inner mitochondrial membrane where it constitutes about 20% of the total lipid composition. It is essential for the optimal function of numerous enzymes that are involved in mitochondrial energy metabolism (Wikipedia). Cardiolipin biosynthesis occurs mainly in the mitochondria, but there also exists an alternative synthesis route for CDP-diacylglycerol that takes place in the endoplasmic reticulum. This second route may supplement this pathway. All membrane-localized enzymes are coloured dark green in the image. First, dihydroxyacetone phosphate (or glycerone phosphate) from glycolysis is used by the cytosolic enzyme glycerol-3-phosphate dehydrogenase [NAD(+)] to synthesize sn-glycerol 3-phosphate. Second, the mitochondrial outer membrane enzyme glycerol-3-phosphate acyltransferase esterifies an acyl-group to the sn-1 position of sn-glycerol 3-phosphate to form 1-acyl-sn-glycerol 3-phosphate (lysophosphatidic acid or LPA). Third, the enzyme 1-acyl-sn-glycerol-3-phosphate acyltransferase converts LPA into phosphatidic acid (PA or 1,2-diacyl-sn-glycerol 3-phosphate) by esterifying an acyl-group to the sn-2 position of the glycerol backbone. PA is then transferred to the inner mitochondrial membrane to continue cardiolipin synthesis. Fourth, magnesium-dependent phosphatidate cytidylyltransferase catalyzes the conversion of PA into CDP-diacylglycerol. Fifth, CDP-diacylglycerol--glycerol-3-phosphate 3-phosphatidyltransferase synthesizes phosphatidylglycerophosphate (PGP). Sixth, phosphatidylglycerophosphatase and protein-tyrosine phosphatase dephosphorylates PGP to form phosphatidylglycerol (PG). Last, cardiolipin synthase catalyzes the synthesis of cardiolipin by transferring a phosphatidyl group from a second CDP-diacylglycerol to PG.

Proteins
Probable glycerol-3-phosphate dehydrogenase 2 (gpdh-2, P34517); Probable cardiolipin synthase (CMP-forming) (crls-1, O01916); Uncharacterized protein (F13D11.3, Q19388); CDP-diacylglycerol--glycerol-3-phosphate 3-phosphatidyltransferase (pgs-1, Q9BL79); Phosphatidate cytidylyltransferase (cdgs-1, P53439); Putative 1-acyl-sn-glycerol-3-phosphate acyltransferase acl-1 (acl-1, Q93841); Probable glycerol-3-phosphate acyltransferase, mitochondrial (acl-6, Q22949)

Metabolites
CDP-DG(16:0/18:1(11Z)); CDP-DG(18:1(11Z)/20:3(8Z,11Z,14Z)); CL(16:0/18:1(11Z)/18:1(11Z)/20:3(8Z,11Z,14Z)); Coenzyme A; Cytidine monophosphate; Cytidine triphosphate; Dihydroxyacetone phosphate; Glycerol 3-phosphate; Hydrogen Ion; LPA(16:0/0:0); NAD; NADH; PA(16:0/18:1(11Z)); PG(16:0/18:1(11Z)); PGP(16:0/18:1(11Z)); Palmityl-CoA; Phosphate; Pyrophosphate; Water; cis-Vaccenoyl-CoA

Reactions and transport
1. NADH + Dihydroxyacetone phosphate + Hydrogen Ion => NAD + Glycerol 3-phosphate; enzyme: Glycerol-3-phosphate dehydrogenase [NAD(+)], cytoplasmic (gpdh-2)
2. Palmityl-CoA + Glycerol 3-phosphate => Coenzyme A + LPA(16:0/0:0); enzyme: Probable glycerol-3-phosphate acyltransferase, mitochondrial (acl-6)
3. LPA(16:0/0:0) + cis-Vaccenoyl-CoA => Coenzyme A + PA(16:0/18:1(11Z)); enzyme: Putative 1-acyl-sn-glycerol-3-phosphate acyltransferase acl-1 (acl-1)
4. Transport: PA(16:0/18:1(11Z)) [Mitochondrial Outer Membrane] => PA(16:0/18:1(11Z)) [Mitochondrial Inner Membrane]
5. Cytidine triphosphate + PA(16:0/18:1(11Z)) => CDP-DG(16:0/18:1(11Z)) + Pyrophosphate; enzyme: Phosphatidate cytidylyltransferase (cdgs-1); EC 2.7.7.41
6. CDP-DG(16:0/18:1(11Z)) + Glycerol 3-phosphate => Cytidine monophosphate + PGP(16:0/18:1(11Z)); enzyme: CDP-diacylglycerol--glycerol-3-phosphate 3-phosphatidyltransferase (pgs-1); EC 2.7.8.5
7. Water + PGP(16:0/18:1(11Z)) => PG(16:0/18:1(11Z)) + Phosphate; enzyme: Uncharacterized protein (F13D11.3)
8. CDP-DG(18:1(11Z)/20:3(8Z,11Z,14Z)) + PG(16:0/18:1(11Z)) => Cytidine monophosphate + CL(16:0/18:1(11Z)/18:1(11Z)/20:3(8Z,11Z,14Z)); enzyme: Probable cardiolipin synthase (CMP-forming) (crls-1)

Linked pathways
Glycolysis via Dihydroxyacetone phosphate

References
PMID 22409430, PMID 28978773, PMID 26121959, PMID 7906398, PMID 9851916, PMID 24449268